Starch and sucrose metabolism - Xanthomonas sp. GW
KEGG pathway xag00500
Organism: Xanthomonas sp. GW (Prokaryotes > Bacteria > other Gammaproteobacteria > Xanthomonas)
The steps and any description are KEGG's general ones. This genome's genes are matched to them by orthology.
Class: Metabolism > Carbohydrate metabolism

[Trehalose biosynthesis, D-glucose-1P => trehalose (module M00565, partly present)]
Step 1: D-Glucose 1-phosphate => ADP-glucose. Reaction R00948. No gene is listed for this step.
Step 2: ADP-glucose => Amylose. ADP-glucose + Amylose <=> ADP + Amylose (R02421, EC 2.4.1.21). Catalysed by starch synthase: HEP73_00712.
Step 3: Amylose <=> Starch (R02110, EC 2.4.1.18). Catalysed by 1,4-alpha-glucan branching enzyme: HEP73_00609, HEP73_00711.
Step 4: Starch => Maltodextrin. Starch + n H2O <=> (n+1) Maltodextrin (R11261, EC 3.2.1.68). Catalysed by isoamylase: HEP73_00706, HEP73_02506.
Step 5: Maltodextrin <=> 1-alpha-D-[(1->4)-alpha-D-Glucosyl](n-1)-alpha-D-glucopyranoside (R01824, EC 5.4.99.15). Catalysed by (1->4)-alpha-D-glucan 1-alpha-D-glucosylmutase: HEP73_00708.
Step 6: 1-alpha-D-[(1->4)-alpha-D-Glucosyl](n-1)-alpha-D-glucopyranoside => alpha,alpha-Trehalose. 1-alpha-D-[(1->4)-alpha-D-Glucosyl](n-1)-alpha-D-glucopyranoside + H2O <=> alpha,alpha-Trehalose + Maltodextrin (R11256, EC 3.2.1.141). Catalysed by maltooligosyltrehalose trehalohydrolase: HEP73_00710.

[Further reactions]
  D-Glucose 1-phosphate => UDP-glucose. UTP + D-Glucose 1-phosphate <=> Diphosphate + UDP-glucose (R00289, EC 2.7.7.9). Catalysed by UTP--glucose-1-phosphate uridylyltransferase: HEP73_02042.
  Starch => D-Glucose 1-phosphate. Starch + Orthophosphate <=> Amylose + D-Glucose 1-phosphate (R02111, EC 2.4.1.1). Catalysed by 4-alpha-glucanotransferase: HEP73_00709.
  D-Glucose 1-phosphate <=> D-Glucose 6-phosphate (R08639, EC 5.4.2.2). Catalysed by phosphomannomutase / phosphoglucomutase: HEP73_00472, xanA (HEP73_03658).
  D-Glucose => D-Glucose 6-phosphate. ATP + D-Glucose <=> ADP + D-Glucose 6-phosphate (R00299, EC 2.7.1.2). Catalysed by glucokinase: HEP73_01271, HEP73_02619.
  alpha,alpha-Trehalose => D-Glucose. alpha,alpha-Trehalose + H2O <=> 2 D-Glucose (R00010, EC 3.2.1.28). Catalysed by alpha,alpha-trehalase: treA (HEP73_03835).
  D-Glucose 6-phosphate <=> D-Fructose 6-phosphate (R00771, EC 5.3.1.9). Catalysed by glucose-6-phosphate isomerase: HEP73_02469.
  UDP-glucose + D-Glucose 6-phosphate => alpha,alpha'-Trehalose 6-phosphate. UDP-glucose + alpha-D-Glucose 6-phosphate <=> UDP + alpha,alpha'-Trehalose 6-phosphate (R02737, EC 2.4.1.15). Catalysed by trehalose 6-phosphate synthase: HEP73_01112.
  alpha,alpha'-Trehalose 6-phosphate => alpha,alpha-Trehalose. alpha,alpha'-Trehalose 6-phosphate + H2O <=> alpha,alpha-Trehalose + Orthophosphate (R02778, EC 3.1.3.12). Catalysed by trehalose 6-phosphate phosphatase: HEP73_01114.
  alpha-Maltose 1-phosphate => Amylose. alpha-Maltose 1-phosphate + Amylose(n) <=> Orthophosphate + Amylose(n+2) (R09994, EC 2.4.99.16). Catalysed by starch synthase (maltosyl-transferring): HEP73_00607.
  Cellobiose => D-Glucose. Cellobiose + H2O <=> 2 D-Glucose (R00306, EC 3.2.1.21). Catalysed by beta-glucosidase: HEP73_00522, HEP73_01265, HEP73_01830, HEP73_02465, HEP73_04371.
  6-Phospho-beta-D-glucosyl-(1,4)-D-glucose => D-Glucose 6-phosphate + D-Glucose. 6-Phospho-beta-D-glucosyl-(1,4)-D-glucose + H2O <=> D-Glucose + D-Glucose 6-phosphate (R00839, EC 3.2.1.86). Catalysed by 6-phospho-beta-glucosidase: HEP73_00498.
  Cellulose => Cellodextrin. Cellulose + H2O <=> Cellulose + Cellodextrin (R11307, EC 3.2.1.4). Catalysed by endoglucanase: HEP73_00193, HEP73_00194, HEP73_00195, HEP73_02724, HEP73_03831.
  Cellodextrin => Cellobiose + D-Glucose. Cellodextrin + (n-2) H2O <=> (n-2) D-Glucose + Cellobiose (R02887, EC 3.2.1.21). Catalysed by beta-glucosidase: HEP73_00522, HEP73_01265, HEP73_01830, HEP73_02465, HEP73_04371.
  Cellodextrin <=> Cellobiose (R11308, EC 3.2.1.4). Catalysed by endoglucanase: HEP73_00193, HEP73_00194, HEP73_00195, HEP73_02724, HEP73_03831.
  Starch <=> Dextrin + Maltose (R02112, EC 3.2.1.1). Catalysed by alpha-amylase: amy (HEP73_03537); maltose alpha-D-glucosyltransferase / alpha-amylase: HEP73_00608.
  Maltose => D-Glucose. Maltose + H2O <=> 2 D-Glucose (R00028, EC 3.2.1.20). Catalysed by alpha-glucosidase: aglA (HEP73_01750), HEP73_01753.
  Maltose <=> alpha,alpha-Trehalose (R01557, EC 5.4.99.16). Catalysed by maltose alpha-D-glucosyltransferase / alpha-amylase: HEP73_00608.
  Maltose => D-Glucose + Amylose. Amylose + n D-Glucose <=> n Maltose (R05196, EC 2.4.1.25). Catalysed by 4-alpha-glucanotransferase: HEP73_00709.
  Maltodextrin => Maltose. Maltodextrin + H2O <=> Maltose (R11262, EC 3.2.1.1). Catalysed by alpha-amylase: amy; maltose alpha-D-glucosyltransferase / alpha-amylase: HEP73_00608.
  Sucrose => D-Glucose + D-Fructose. Sucrose + H2O <=> D-Fructose + D-Glucose (R00801, EC 3.2.1.20). Catalysed by alpha-glucosidase: aglA, HEP73_01753.
  D-Fructose => D-Fructose 6-phosphate. ATP + D-Fructose <=> ADP + D-Fructose 6-phosphate (R00760, EC 2.7.1.4). Catalysed by fructokinase: HEP73_04017.
  Sucrose => D-Fructose + Amylose. Sucrose + Amylose <=> D-Fructose + Amylose (R01823, EC 2.4.1.4). Catalysed by amylosucrase: HEP73_00868.
  UDP-glucose => Cellulose. UDP-glucose + Cellulose <=> UDP + Cellulose (R02889, EC 2.4.1.12). Catalysed by cellulose synthase (UDP-forming): HEP73_03603.
  beta-D-Glucoside => D-Glucose. beta-D-Glucoside + H2O <=> D-Glucose + ROH (R03527, EC 3.2.1.21). Catalysed by beta-glucosidase: HEP73_00522, HEP73_01265, HEP73_01830, HEP73_02465, HEP73_04371.
